De Novo Triacylglycerol Biosynthesis TG(a-21:0/21:0/i-21:0) (SMP0038181, PW039085)

Organism: Homo sapiens
Category: Metabolic

Summary
A triglyceride (TG, triacylglycerol, TAG, or triacylglyceride) is an ester derived from glycerol and three fatty acids. Triglycerides are the main constituents of body fat in humans and other animals, as well as vegetable fat. They are also present in the blood to enable the bidirectional transference of adipose fat and blood glucose from the liver, and are a major component of human skin oils. (Wikipedia) De novo biosynthesis of triglycerides is also known as the phosphatidic acid pathway, and it is mainly associated with the liver and adipose tissue. All membrane-localized enzymes are coloured dark green in the image. First, dihydroxyacetone phosphate (or glycerone phosphate) from glycolysis is used by the cytosolic enzyme glycerol-3-phosphate dehydrogenase [NAD(+)] to synthesize sn-glycerol 3-phosphate. Second, the mitochondrial outer membrane enzyme glycerol-3-phosphate acyltransferase esterifies an acyl-group to the sn-1 position of sn-glycerol 3-phosphate to form 1-acyl-sn-glycerol 3-phosphate (lysophosphatidic acid or LPA). The next three steps are localized to the endoplasmic reticulum membrane. The enzyme 1-acyl-sn-glycerol-3-phosphate acyltransferase converts LPA into phosphatidic acid (1,2-diacyl-sn-glycerol 3-phosphate) by esterifying an acyl-group to the sn-2 position of the glycerol backbone. Next, magnesium-dependent phosphatidate phosphatase catalyzes the conversion of phosphatidic acid into diacylglycerol. Last, the enzyme diacylglycerol O-acyltransferase synthesizes triacylglycerol from diacylglycerol and a fatty acyl-CoA.

Proteins
Glycerol-3-phosphate acyltransferase 1, mitochondrial (GPAM, Q9HCL2); Glycerol-3-phosphate dehydrogenase [NAD(+)], cytoplasmic (GPD1, P21695); 1-acyl-sn-glycerol-3-phosphate acyltransferase alpha (AGPAT1, Q99943); Diacylglycerol O-acyltransferase 1 (DGAT1, O75907); Phosphatidate phosphatase LPIN1 (LPIN1, Q14693)

Metabolites
Anteisoheneicosanoyl-CoA; Coenzyme A; DG(a-21:0/21:0/0:0); Dihydroxyacetone phosphate; Glycerol 3-phosphate; Heneicosanoyl-CoA; Hydrogen Ion; Isoheneicosanoyl-CoA; LPA(a-21:0/0:0); NAD; NADH; PA(a-21:0/21:0); Phosphate; TG(a-21:0/21:0/i-21:0); Water

Reactions
1. NADH + Dihydroxyacetone phosphate + Hydrogen Ion => NAD + Glycerol 3-phosphate; catalysed by Glycerol-3-phosphate dehydrogenase [NAD(+)], cytoplasmic (GPD1)
2. Anteisoheneicosanoyl-CoA + Glycerol 3-phosphate => Coenzyme A + LPA(a-21:0/0:0); catalysed by Glycerol-3-phosphate acyltransferase 1, mitochondrial (GPAM)
3. Heneicosanoyl-CoA + LPA(a-21:0/0:0) => Coenzyme A + PA(a-21:0/21:0); catalysed by 1-acyl-sn-glycerol-3-phosphate acyltransferase alpha (AGPAT1)
4. PA(a-21:0/21:0) + Water => DG(a-21:0/21:0/0:0) + Phosphate; catalysed by Phosphatidate phosphatase LPIN1 (LPIN1)
5. Isoheneicosanoyl-CoA + DG(a-21:0/21:0/0:0) => Coenzyme A + TG(a-21:0/21:0/i-21:0); catalysed by Diacylglycerol O-acyltransferase 1 (DGAT1)

Linked pathways
Glycolysis via Dihydroxyacetone phosphate

References
PMID 18238778, PMID 21873652, PMID 16214399, PMID 8944226, PMID 24549054, PMID 7772607, PMID 14702039, PMID 17974005